One subsystem of AGORA2 Helicobacter pylori CPY6261, a genome-scale metabolic model of Helicobacter pylori CPY6261, version 2.01: 4 reactions and 8 genes.
Reactions are grouped by the subsystem they have in other AGORA2 strains.

reaction | equation | compartment | EC | gene rule | PMID
2-dehydro-3-deoxy-6-phosphogalactonate aldolase | 2-Dehydro-3-deoxy-D-galactonate 6-phosphate <=> Glyceraldehyde 3-phosphate + Pyruvate | cytoplasm | 4.1.2.21 | DV55_RS06255 or WP_000856986.1 or DV55_RS02860 | -
UTP-Glucose-1-Phosphate Uridylyltransferase | D-Glucose 1-phosphate + H+ + UTP <=> Diphosphate + UDPglucose | cytoplasm | 2.7.7.9 | WP_000591490.1 or DV55_RS06770 | -
UDPglucose 4-Epimerase | UDPglucose <=> UDP-D-galactose(2-) | cytoplasm | 5.1.3.2 | DV55_RS07155 or WP_001186079.1 | -
1,4-Lactone hydroxyacylhydrolase | 1,4-Lactone + H2O <=> 4-Hydroxyacid + H+ | cytoplasm | - | WP_000173937.1 | -

Genes: DV55_RS06255, WP_000856986.1, DV55_RS02860, WP_000591490.1, DV55_RS06770, WP_000173937.1, DV55_RS07155, WP_001186079.1

Subsystem: Galactose metabolism